Lipopolysaccharide biosynthesis in Cronobacter sakazakii 701
Subsystem of AGORA2 Cronobacter sakazakii 701, a genome-scale metabolic model of Cronobacter sakazakii 701, version 2.01. It holds 29 reactions and 22 genes.

1. 3-Deoxy-D-manno-octulosonate synthase, EC 4.1.2.23
   D-Arabinose + Pyruvate → 3-Deoxy-D-manno-2-octulosonate  (cytosol)
   MetaNetX MNXR7083

2. 3-deoxy-manno-octulosonate cytidylyltransferase, EC 2.7.7.38
   CTP + 3-Deoxy-D-manno-2-octulosonate → CMP-3-deoxy-D-manno-octulosonate + Diphosphate  (cytosol)
   Genes: (BN129_RS07370 or WP_044594540.1) or (BN129_RS02675 or cdsA [WP_004386133.1])
   MetaNetX MNXR69298

3. 3-deoxy-D-manno-octulosonic acid transferase, EC 2.4.99.13
   CMP-3-deoxy-D-manno-octulosonate + KDO-lipid IV(A) ⇌ CMP + H+ + KDO(2)-lipid IV(A)  (cytosol)
   Genes: BN129_RS20230
   MetaNetX MNXR3620

4. Endotoxin Synthesis (lauroyl transferase), EC 2.3.1.-
   Dodecanoyl-ACP (n-C12:0ACP) + KDO(2)-lipid IV(A) → acyl carrier protein + KDO(2)-lipid IV(A) with laurate  (cytosol)
   Genes: CsakCS931_RS08400 [WP_007849245.1] or BN129_RS03870 or WP_007847803.1 or BN129_RS12780 or BN129_RS08100
   MetaNetX MNXR37169

5. Endotoxin Synthesis (myristoyl transferase), EC 2.3.1.-
   KDO(2)-lipid IV(A) with laurate + Myristoyl-ACP (n-C14:0ACP) → acyl carrier protein + KDO(2)-lipid (A)  (cytosol)
   Genes: WP_004384829.1
   MetaNetX MNXR26675

6. heptosyltransferase I (LPS core synthesis), EC 2.4.1.-
   ADP-L-glycero-D-manno-heptose + KDO(2)-lipid (A) → ADP + H+ + heptosyl-kdo2-lipidA  (cytosol)
   MetaNetX MNXR2941

7. heptosyltransferase II (LPS core synthesis), EC 2.4.1.-
   ADP-L-glycero-D-manno-heptose + heptosyl-kdo2-lipidA → ADP + H+ + heptosyl-heptosyl-kdo2-lipidA  (cytosol)
   Genes: BN129_RS20185
   MetaNetX MNXR2942

8. LPS heptose kinase I (LPS core synthesis), EC 2.7.1.166
   ATP + heptosyl-heptosyl-kdo2-lipidA → ADP + H+ + phospho-heptosyl-heptosyl-kdo2-lipidA  (cytosol)
   MetaNetX MNXR69227

9. heptosyltransferase III (LPS core synthesis), EC 2.4.1.-
   ADP-L-glycero-D-manno-heptose + phospho-heptosyl-heptosyl-kdo2-lipidA → ADP + H+ + heptosyl-phospho-heptosyl-heptosyl-kdo2-lipidA  (cytosol)
   MetaNetX MNXR83108

10. LPS heptose kinase II (LPS core synthesis), EC 2.7.1.167
   ATP + heptosyl-phospho-heptosyl-heptosyl-kdo2-lipidA → ADP + H+ + phospho-heptosyl-phospho-heptosyl-heptosyl-kdo2-lipidA  (cytosol)
   MetaNetX MNXR69228

11. 3-deoxy-D-manno-octulosonic acid transferase III (LPS core biosynthesis), EC 2.4.99.12
   CMP-3-deoxy-D-manno-octulosonate + phospho-heptosyl-phospho-heptosyl-heptosyl-kdo2-lipidA → CMP + H+ + kdo-phospho-heptosyl-phospho-heptosyl-heptosyl-kdo2-lipidA  (cytosol)
   MetaNetX MNXR69478

12. rhamnosyltransferase I (LPS core biosynthesis), EC 2.4.1.-
   dTDP-L-rhamnose + kdo-phospho-heptosyl-phospho-heptosyl-heptosyl-kdo2-lipidA → dTDP + H+ + inner core oligosaccharide lipid A (E coli)  (cytosol)
   MetaNetX MNXR94267

13. glucosyltransferase I (LPS core synthesis), EC 2.4.1.-
   inner core oligosaccharide lipid A (E coli) + UDPglucose → glucosyl-inner core oligosaccharide lipid A + H+ + UDP  (cytosol)
   Genes: BN129_RS20200
   MetaNetX MNXR94192

14. galactosyltransferase I (LPS core synthesis), EC 2.4.1.-
   glucosyl-inner core oligosaccharide lipid A + UDPglucose → galactosyl-glucosyl-inner core oligosaccharide lipid A + H+ + UDP  (cytosol)
   MetaNetX MNXR69104

15. glucosyltransferase II (LPS core synthesis), EC 2.4.1.-
   galactosyl-glucosyl-inner core oligosaccharide lipid A + UDPglucose → glucosyl-galactosyl-glucosyl-inner core oligosaccharide lipid A + H+ + UDP  (cytosol)
   MetaNetX MNXR69158

16. glucosyltransferase III (LPS core synthesis), EC 2.4.1.-
   glucosyl-galactosyl-glucosyl-inner core oligosaccharide lipid A + UDPglucose → glucosyl-glucosyl-galactosyl-glucosyl-inner core oligosaccharide lipid A + H+ + UDP  (cytosol)
   MetaNetX MNXR69159

17. heptosyltransferase IV (LPS core synthesis), EC 2.4.1.56
   ADP-L-glycero-D-manno-heptose + glucosyl-glucosyl-galactosyl-glucosyl-inner core oligosaccharide lipid A → ADP + core oligosaccharide lipid A + H+  (cytosol)
   MetaNetX MNXR83109

18. 3-deoxy-D-manno-octulosonic acid transferase, EC 2.4.99.12
   CMP-3-deoxy-D-manno-octulosonate + 2,3,23-Tetrakis(beta-hydroxymyristoyl)-D-glucosaminyl-1,6-beta-D-glucosamine 1,4-bisphosphate → CMP + H+ + KDO-lipid IV(A)  (cytosol)
   Genes: BN129_RS20230
   MetaNetX MNXR3619

19. sedoheptulose 7-phosphate isomerase (reversible), EC 5.3.1.-
   Sedoheptulose 7-phosphate ⇌ D-Glycero-D-manno-heptose 7-phosphate  (cytosol)
   MetaNetX MNXR19002

20. D-glycero-D-manno-heptose 7-phosphate kinase, EC 2.7.1.167, 2.7.7.70
   ATP + D-Glycero-D-manno-heptose 7-phosphate → ADP + D-Glycero-D-manno-heptose 1,7-bisphosphate + H+  (cytosol)
   MetaNetX MNXR58824

21. D-glycero-D-manno-heptose 1,7-bisphosphate phosphatase, EC 3.1.3.82, 3.1.3.83
   D-Glycero-D-manno-heptose 1,7-bisphosphate + H2O → D-Glycero-D-manno-heptose 1-phosphate + phosphate  (cytosol)
   Genes: BN129_RS02825 or otsB [WP_007850904.1]
   MetaNetX MNXR2786

22. D-glycero-D-manno-hepose 1-phosphate adenyltransferase, EC 2.7.1.167, 2.7.7.70
   ATP + D-Glycero-D-manno-heptose 1-phosphate + H+ → ADP-D-glycero-D-manno-heptose + Diphosphate  (cytosol)
   MetaNetX MNXR74523

23. ADP-D-glycero-D-manno-heptose epimerase, EC 5.1.3.20
   ADP-D-glycero-D-manno-heptose → ADP-L-glycero-D-manno-heptose  (cytosol)
   Genes: BN129_RS20180
   MetaNetX MNXR74422

24. dTDP-4-dehydrorhamnose reductase, reversible, EC 1.1.1.133
   dTDP-4-dehydro-6-deoxy-L-mannose(2-) + H+ + NADPH ⇌ dTDP-L-rhamnose + NADP+  (cytosol)
   Genes: BN129_RS13780 or BN129_RS13780
   MetaNetX MNXR69950

25. UDP-3-O-acetylglucosamine deacetylase, EC 3.5.1.108
   H2O + UDP-3-O-(3-hydroxytetradecanoyl)-N-acetylglucosamine → Acetate + UDP-3-O-(3-hydroxytetradecanoyl)-D-glucosamine  (cytosol)
   MetaNetX MNXR56025

26. UDP-3-O-(3-hydroxymyristoyl)glucosamine acyltransferase, EC 2.3.1.191
   (R)-3-Hydroxytetradecanoyl-[acyl-carrier protein] + UDP-3-O-(3-hydroxytetradecanoyl)-D-glucosamine → acyl carrier protein + H+ + UDP-2,3-bis(3-hydroxytetradecanoyl)glucosamine  (cytosol)
   Genes: BN129_RS02695
   MetaNetX MNXR38093

27. Lipid A disaccaride synthase, EC 2.4.1.182
   2,3-Bis(3-hydroxytetradecanoyl)-beta-D-glucosaminyl 1-phosphate + UDP-2,3-bis(3-hydroxytetradecanoyl)glucosamine → H+ + Lipid A Disaccharide + UDP  (cytosol)
   Genes: BN129_RS02710 or WP_007847385.1
   MetaNetX MNXR55674

28. Tetraacyldisaccharide 4kinase, EC 2.7.1.130
   ATP + Lipid A Disaccharide → ADP + H+ + 2,3,23-Tetrakis(beta-hydroxymyristoyl)-D-glucosaminyl-1,6-beta-D-glucosamine 1,4-bisphosphate  (cytosol)
   MetaNetX MNXR5010

29. UDP-sugar hydrolase, EC 3.6.1.45
   H2O + UDP-2,3-bis(3-hydroxytetradecanoyl)glucosamine → 2 H+ + 2,3-Bis(3-hydroxytetradecanoyl)-beta-D-glucosaminyl 1-phosphate + UMP  (cytosol)
   Genes: BN129_RS04995 or WP_044594491.1
   MetaNetX MNXR5314